A KEGG organism pathway
Organism: Pseudonocardia sp. DSM 110487 (Prokaryotes > Bacteria > Actinomycetota > Pseudonocardia)
The steps and any description are KEGG's general ones. This genome's genes are matched to them by orthology.
Only part of this genome's gene assignments is listed here.

## Reaction sequence 1 (genes listed for only part of it)
(1) Sulfur-carrier protein => Adenylyl-[sulfur-carrier protein]. Reaction R07459.
(2) Adenylyl-[sulfur-carrier protein] => Thiocarboxy-[sulfur-carrier protein]. Reaction R07461.
(3) New starting compound: Glycine => Iminoglycine. Glycine + Oxygen <=> Iminoglycine + Hydrogen peroxide (R07463, EC 1.4.3.19). Catalysed by glycine oxidase: thiO (K1T35_45160).
(4) 1-Deoxy-D-xylulose 5-phosphate + Iminoglycine + Thiocarboxy-[sulfur-carrier protein] => 2-[(2R,5Z)-2-Carboxy-4-methylthiazol-5(2H)-ylidene]ethyl phosphate. 1-Deoxy-D-xylulose 5-phosphate + Iminoglycine + Thiocarboxy-[sulfur-carrier protein] <=> 2-[(2R,5Z)-2-Carboxy-4-methylthiazol-5(2H)-ylidene]ethyl phosphate + Sulfur-carrier protein + 2 H2O (R10247, EC 2.8.1.10). Catalysed by thiazole synthase: K1T35_45150.
(5) 2-[(2R,5Z)-2-Carboxy-4-methylthiazol-5(2H)-ylidene]ethyl phosphate => 2-(2-Carboxy-4-methylthiazol-5-yl)ethyl phosphate. Reaction R09977.
(6) New starting compound: Aminoimidazole ribotide => 4-Amino-2-methyl-5-(phosphooxymethyl)pyrimidine. Aminoimidazole ribotide + S-Adenosyl-L-methionine <=> 4-Amino-2-methyl-5-(phosphooxymethyl)pyrimidine + 5'-Deoxyadenosine + L-Methionine + Formate + CO (R03472, EC 4.1.99.17). Catalysed by phosphomethylpyrimidine synthase: thiC (K1T35_44870).
(7) 4-Amino-2-methyl-5-(phosphooxymethyl)pyrimidine => 4-Amino-5-hydroxymethyl-2-methylpyrimidine diphosphate. ATP + 4-Amino-2-methyl-5-(phosphooxymethyl)pyrimidine <=> ADP + 4-Amino-5-hydroxymethyl-2-methylpyrimidine diphosphate (R04509, EC 2.7.4.7). Catalysed by hydroxymethylpyrimidine/phosphomethylpyrimidine kinase: thiD (K1T35_44875).
(8) 4-Amino-5-hydroxymethyl-2-methylpyrimidine diphosphate + 2-(2-Carboxy-4-methylthiazol-5-yl)ethyl phosphate => Thiamin monophosphate. 4-Amino-5-hydroxymethyl-2-methylpyrimidine diphosphate + 2-(2-Carboxy-4-methylthiazol-5-yl)ethyl phosphate <=> Thiamin monophosphate + Diphosphate + CO2 (R10712, EC 2.5.1.3). Catalysed by thiamine-phosphate pyrophosphorylase: thiE (K1T35_45165).
(9) Thiamin monophosphate => Thiamin diphosphate. ATP + Thiamin monophosphate <=> ADP + Thiamin diphosphate (R00617, EC 2.7.4.16). Catalysed by thiamine-monophosphate kinase: K1T35_08890.

## Reaction sequence 2 (genes listed for only part of it)
(1) 5-(2-Hydroxyethyl)-4-methylthiazole => 4-Methyl-5-(2-phosphooxyethyl)thiazole. Reaction R04448.
(2) New starting compound: 4-Amino-5-hydroxymethyl-2-methylpyrimidine => 4-Amino-2-methyl-5-(phosphooxymethyl)pyrimidine. ATP + 4-Amino-5-hydroxymethyl-2-methylpyrimidine <=> ADP + 4-Amino-2-methyl-5-(phosphooxymethyl)pyrimidine (R03471, EC 2.7.1.49). Catalysed by hydroxymethylpyrimidine/phosphomethylpyrimidine kinase: thiD.
(3) 4-Amino-2-methyl-5-(phosphooxymethyl)pyrimidine => 4-Amino-5-hydroxymethyl-2-methylpyrimidine diphosphate. Reaction R04509 (thiD), as in step 7 of reaction sequence 1.
(4) 4-Amino-5-hydroxymethyl-2-methylpyrimidine diphosphate + 4-Methyl-5-(2-phosphooxyethyl)thiazole => Thiamin monophosphate. 4-Amino-5-hydroxymethyl-2-methylpyrimidine diphosphate + 4-Methyl-5-(2-phosphooxyethyl)thiazole <=> Diphosphate + Thiamin monophosphate (R03223, EC 2.5.1.3). Catalysed by thiamine-phosphate pyrophosphorylase: thiE.

## Further reactions
* Thiamin monophosphate => Thiamine. Thiamin monophosphate + H2O <=> Thiamine + Orthophosphate (R02135, EC 3.1.3.1, 3.1.3.100). Catalysed by alkaline phosphatase: K1T35_15215; ribosome biogenesis GTPase / thiamine phosphate phosphatase: rsgA (K1T35_41715).
* Thiamin diphosphate => Thiamin monophosphate. Thiamin diphosphate + H2O <=> Thiamin monophosphate + Orthophosphate (R00615, EC 3.6.1.-). Catalysed by ribosome biogenesis GTPase / thiamine phosphate phosphatase: rsgA.
* Thiamin diphosphate => Thiamin triphosphate. Thiamin diphosphate + ADP <=> Thiamin triphosphate + AMP (R11319, EC 2.7.4.3). Catalysed by adenylate kinase: K1T35_43225.
* Thiamine => 4-Amino-5-hydroxymethyl-2-methylpyrimidine + 5-(2-Hydroxyethyl)-4-methylthiazole. Thiamine + H2O <=> 4-Amino-5-hydroxymethyl-2-methylpyrimidine + 5-(2-Hydroxyethyl)-4-methylthiazole + H+ (R02133, EC 3.5.99.2). Catalysed by thiaminase (transcriptional activator TenA): K1T35_39505, tenA (K1T35_43625).
* 4-Amino-5-aminomethyl-2-methylpyrimidine => 4-Amino-5-hydroxymethyl-2-methylpyrimidine. 4-Amino-5-aminomethyl-2-methylpyrimidine + H2O <=> 4-Amino-5-hydroxymethyl-2-methylpyrimidine + Ammonia (R09993, EC 3.5.99.2). Catalysed by thiaminase (transcriptional activator TenA): K1T35_39505, tenA.
* D-Glyceraldehyde 3-phosphate + Pyruvate => 1-Deoxy-D-xylulose 5-phosphate. Pyruvate + D-Glyceraldehyde 3-phosphate <=> 1-Deoxy-D-xylulose 5-phosphate + CO2 (R05636, EC 2.2.1.7). Catalysed by 1-deoxy-D-xylulose-5-phosphate synthase: dxs (K1T35_33455).
* [Enzyme]-cysteine + L-Cysteine => [Enzyme]-S-sulfanylcysteine. [Enzyme]-cysteine + L-Cysteine <=> [Enzyme]-S-sulfanylcysteine + L-Alanine (R07460, EC 2.8.1.7). Catalysed by cysteine desulfurase: K1T35_38585, K1T35_40285.

This pathway is Thiamine metabolism - Pseudonocardia sp. DSM 110487.
KEGG pathway psds00730
Class: Metabolism > Metabolism of cofactors and vitamins
